Andres (Talon-Jost/SynCom): L-histidine degradation III
Organism: an organism or community that the file does not name
4 reactions and 6 genes.

- L-Histidine -> NH3 + Urocanate in the cytosol. L-histidine ammonia-lyase (urocanate-forming) (EC 4.3.1.3), encoded by gnl_DSMZ_unitig_0_quiver_consensus_2948274_2949698 or gnl_DSMZ_unitig_0_quiver_consensus_482733_484262 or gnl_DSMZ_unitig_0_quiver_consensus_556749_555352.
- H2O + Urocanate -> H+ + 4-Imidazolone-5-propanoate in the cytosol. 4,5-Dihydro-4-oxo-5-imidazolepropanoate hydro-lyase (EC 4.2.1.49), encoded by gnl_DSMZ_unitig_0_quiver_consensus_479235_480890.
- H2O + H+ + 4-Imidazolone-5-propanoate -> N-Formimino-L-glutamate in the cytosol. 4-imidazolone-5-propanoate amidohydrolase (EC 3.5.2.7), encoded by gnl_DSMZ_unitig_0_quiver_consensus_485781_486977.
- H2O + 5-10-Methenyltetrahydrofolate <-> H+ + 10-Formyltetrahydrofolate in the cytosol. 5,10-Methenyltetrahydrofolate 5-hydrolase(decyclizing) (EC 3.5.4.9), encoded by gnl_DSMZ_unitig_0_quiver_consensus_4615439_4616287.